One subsystem of Path2Models BMID000000140721, a genome-scale metabolic model of Shigella flexneri serotype 5b (strain 8401): 9 reactions and 8 genes.
The model assigns no subsystems; reactions are grouped by the KEGG pathway of their KEGG reaction, so a group may be only a fragment of its pathway. Arrows are two-way because the pipeline did not curate directions.

- CoA + OPC4-3-ketoacyl-CoA <=> acetyl-CoA(4-) + jasmonoyl-CoA in the intracellular. R07899 (EC 2.3.1.16), encoded by SFV_2410 or SFV_3655 or MetaCyc_GHZM_2406_MONOMER or MetaCyc_GHZM_3651_MONOMER.
- H2O + jasmonoyl-CoA <=> H(+) + CoA + (+)-7-iso-jasmonate in the intracellular. R07902 (EC 3.1.2.20, 3.2.1.-), encoded by MetaCyc_GHZM_425_MONOMER.
- CoA + OPC6-3-ketoacyl-CoA <=> acetyl-CoA(4-) + OPC4-CoA in the intracellular. R07895 (EC 2.3.1.16), encoded by SFV_2410 or SFV_3655 or MetaCyc_GHZM_2406_MONOMER or MetaCyc_GHZM_3651_MONOMER.
- CoA + OPC8-3-ketoacyl-CoA <=> acetyl-CoA(4-) + OPC6-CoA in the intracellular. R07891 (EC 2.3.1.16), encoded by SFV_2410 or SFV_3655 or MetaCyc_GHZM_2406_MONOMER or MetaCyc_GHZM_3651_MONOMER.
- alpha-linolenate + 1-acylglycerophosphocholine <=> a 1,2-diacyl-sn-glycero-3-phosphocholine + H2O in the intracellular. R07859 (EC 3.1.1.4), encoded by SFV_3677.
- 2-acylglycerophosphocholine + alpha-linolenate <=> a 1,2-diacyl-sn-glycero-3-phosphocholine + H2O in the intracellular. R07860 (EC 3.1.1.32), encoded by SFV_3677.
- H(+) + NADH(2-) + OPC4-3-ketoacyl-CoA <=> OPC4-3-hydroxyacyl-CoA + NAD(+) in the intracellular. R07898 (EC 1.1.1.211, 1.1.1.35), encoded by MetaCyc_GHZM_2405_MONOMER or MetaCyc_GHZM_3650_MONOMER.
- H(+) + NADH(2-) + OPC6-3-ketoacyl-CoA <=> OPC6-3-hydroxyacyl-CoA + NAD(+) in the intracellular. R07894 (EC 1.1.1.211, 1.1.1.35), encoded by MetaCyc_GHZM_2405_MONOMER or MetaCyc_GHZM_3650_MONOMER.
- H(+) + NADH(2-) + OPC8-3-ketoacyl-CoA <=> OPC8-3-hydroxyacyl-CoA + NAD(+) in the intracellular. R07890 (EC 1.1.1.211, 1.1.1.35), encoded by MetaCyc_GHZM_2405_MONOMER or MetaCyc_GHZM_3650_MONOMER.

Subsystem: alpha-Linolenic acid metabolism